One subsystem of AGORA2 Actinobacillus pleuropneumoniae L20, a genome-scale metabolic model of Actinobacillus pleuropneumoniae L20, version 2.01: 4 reactions and 7 genes.

1. Alanyl Aminopeptidase (Cys-Gly), EC 3.4.11.1, 3.4.11.2, 3.4.11.23, 3.4.13.-, 3.4.13.18
   L-cysteinylglycine + H2O -> L-cysteine + Glycine  (cytosol)
   Genes: ((g.1403.peg.1598)) or ((g.1403.peg.29)) or ((g.1403.peg.666)) or ((g.1403.peg.1732)) or ((g.1403.peg.1403))

2. Gamma-Glutamylcysteine Synthetase, EC 6.3.2.2
   ATP + L-cysteine + L-glutamate -> ADP + gamma-L-Glutamyl-L-cysteine + H+ + phosphate  (cytosol)
   Genes: g.1403.peg.945

3. Glutathione Synthetase, EC 6.3.2.3
   ATP + gamma-L-Glutamyl-L-cysteine + Glycine -> ADP + Reduced glutathione + H+ + phosphate  (cytosol)
   Genes: g.1403.peg.945

4. glutathione disulfide reductase, EC 1.8.1.7
   2 Reduced glutathione + NADP+ <-> Oxidized glutathione + H+ + NADPH  (cytosol)
   Genes: g.1403.peg.201

Genes: g.1403.peg.1598, g.1403.peg.29, g.1403.peg.666, g.1403.peg.1732, g.1403.peg.1403, g.1403.peg.945, g.1403.peg.201

Subsystem: Glutathione metabolism